GlycolysisGluconeogenesis in Lactococcus cremoris subsp. cremoris MG1363
Subsystem of Model Exported from COBRA Toolbox (NiravBhattLab/Agenti_AI_for_COBRA), a genome-scale metabolic model of Lactococcus cremoris subsp. cremoris MG1363. It holds 10 reactions.

1. fructose 1 phosphate kinase (F1PK)
   ATP + D Fructose 1 phosphate → ADP + D Fructose 1 6 bisphosphate + H  (cytoplasm)

2. fructose bisphosphate aldolase (FBA), EC 4.1.2.13
   D Fructose 1 6 bisphosphate ⇌ Dihydroxyacetone_phosphate + Glyceraldehyde 3 phosphate  (cytoplasm)

3. triose phosphate isomerase (TPI), EC 5.3.1.1
   Dihydroxyacetone_phosphate ⇌ Glyceraldehyde 3 phosphate  (cytoplasm)

4. glyceraldehyde 3 phosphate dehydrogenase NAD (GAPD), EC 1.2.1.12, 1.2.1.59
   Glyceraldehyde 3 phosphate + NAD+ + Phosphate ⇌ 3 Phospho D glyceroyl phosphate + H + Nicotinamide adenine dinucleotide reduced  (cytoplasm)

5. phosphoglycerate kinase (PGK), EC 2.7.2.3
   3 Phospho D glyceroyl phosphate + ADP ⇌ 3 Phospho D glycerate + ATP  (cytoplasm)

6. phosphoglycerate mutase (PGM), EC 5.4.2.1, 5.4.2.11, 5.4.2.12
   3 Phospho D glycerate ⇌ D Glycerate 2 phosphate  (cytoplasm)

7. enolase (ENO), EC 4.2.1.11
   D Glycerate 2 phosphate ⇌ H2O + Phosphoenolpyruvate  (cytoplasm)

8. fructose bisphosphatase (FBP), EC 3.1.3.11
   D Fructose 1 6 bisphosphate + H2O → D Fructose 6 phosphate + Phosphate  (cytoplasm)

9. phosphofructokinase (PFK), EC 2.7.1.11
   ATP + D Fructose 6 phosphate → ADP + D Fructose 1 6 bisphosphate + H  (cytoplasm)

10. glucose 6 phosphate isomerase (PGI), EC 5.3.1.9
   D Glucose 6 phosphate ⇌ D Fructose 6 phosphate  (cytoplasm)